A KEGG organism pathway
Organism: Streptococcus thermophilus CNRZ1066 (Prokaryotes > Bacteria > Bacilli > Streptococcus)
Genes are placed on KEGG's reference pathway by orthology. The organism may not use every step.

[Genes]
trcF (str0006): transcription repair coupling factor [K03723; EC 5.6.2.4]
uvrA (str1748): excinuclease ABC subunit [K03701]
uvrB (str1497): excinuclease ABC subunit [K03702]
uvrC (str1306): excinuclease ABC subunit [K03703]

The pathway described above: Nucleotide excision repair - Streptococcus thermophilus CNRZ1066
KEGG pathway stc03420
Class: Genetic Information Processing > Replication and repair
